One subsystem of Path2Models BMID000000141181, a genome-scale metabolic model of Corynebacterium diphtheriae (strain ATCC 700971 / NCTC 13129 / Biotype gravis): 1 reaction and 1 gene.
The model assigns no subsystems; reactions are grouped by the KEGG pathway of their KEGG reaction, so a group may be only a fragment of its pathway. Arrows are two-way because the pipeline did not curate directions.

reaction | equation | compartment | EC | gene rule | PMID
GDPmannose:dolichyl-phosphate O-beta-D-mannosyltransferase | H(+) + GDP-alpha-D-mannose + Dolichyl phosphate <-> Dolichyl phosphate D-mannose + GDP(2-) | intracellular | 2.4.1.83 | DIP1226 | -

Subsystem: N-Glycan biosynthesis